KBase model GCF_000277125.1: Inositol phosphate metabolism
Organism: Mycobacterium intracellulare ATCC 13950
3 reactions and 3 genes.
The model file names no subsystems; reactions are grouped by the subsystem or pathway that their identifiers have in BiGG, VMH, KEGG or MetaCyc, so a group may be only a fragment of its pathway.

1. 1D-myo-Inositol 1-phosphate phosphohydrolase (rxn00881_c0), EC 3.1.3.25
   H2O + Inositol 1-phosphate → Phosphate + L-Inositol  (cytosol)
   Genes: OCU_RS46135 and OCU_RS41600

2. myo-Inositol-1-phosphate synthase (rxn00609_c0)
   Inositol 1-phosphate ⇌ D-glucose-6-phosphate  (cytosol)
   Genes: OCU_RS25325

3. 1D-myo-Inositol 4-phosphate phosphohydrolase (rxn00882_c0), EC 3.1.3.25
   H2O + Inositol 4-phosphate → Phosphate + L-Inositol  (cytosol)
   Genes: OCU_RS41600 and OCU_RS46135

Genes: OCU_RS46135, OCU_RS41600, OCU_RS25325